One subsystem of Path2Models BMID000000142546, a genome-scale metabolic model of Rhodospirillum rubrum F11: 3 reactions and 9 genes.
The model assigns no subsystems; reactions are grouped by the KEGG pathway of their KEGG reaction, so a group may be only a fragment of its pathway. Arrows are two-way because the pipeline did not curate directions.

1. (S)-3-Hydroxybutanoyl-CoA hydro-lyase, EC 4.2.1.-, 4.2.1.116, 4.2.1.17, 4.2.1.55
   H2O + crotonoyl-CoA(4-) <-> (S)-3-hydroxybutanoyl-CoA(4-)  (intracellular)
   Genes: F11_09430 or F11_19440

2. (S)-3-Hydroxybutanoyl-CoA:NADP+ oxidoreductase, EC 1.1.1.157, 1.1.1.35
   H(+) + acetoacetyl-CoA(4-) + NADPH <-> (S)-3-hydroxybutanoyl-CoA(4-) + NADP(+)  (intracellular)
   Genes: F11_15775 or F11_06770

3. Acetyl-CoA:acetyl-CoA C-acetyltransferase, EC 2.3.1.16, 2.3.1.9
   CoA + acetoacetyl-CoA(4-) <-> 2 acetyl-CoA(4-)  (intracellular)
   Genes: F11_01385 or F11_07130 or F11_07590 or F11_10000 or F11_17360

Genes: F11_09430, F11_19440, F11_01385, F11_07130, F11_07590, F11_10000, F11_17360, F11_15775, F11_06770

Subsystem: Benzoate degradation